Membrane Lipid Metabolism in an organism or community that the file does not name
Subsystem of 6D03 (sirno/niche_expansion_data), a genome-scale metabolic model of an organism or community that the file does not name. It holds 63 reactions and 41 genes.
The model file names no subsystems; reactions are grouped by the subsystem or pathway that their identifiers have in BiGG, VMH, KEGG or MetaCyc, so a group may be only a fragment of its pathway.

1. Acyl-CoA dehydrogenase (butanoyl-CoA) (ACOAD1f), EC 1.3.99.3
   Butanoyl-CoA + FAD <=> Crotonoyl-CoA + FADH2  (cytosol)
   Genes: SEED_fig_666_1451_peg_4454 or SEED_fig_666_1451_peg_5251

2. 3-hydroxyacyl-CoA dehydratase (3-hydroxybutanoyl-CoA) (ECOAH1), EC 4.2.1.55
   (S)-3-Hydroxybutanoyl-CoA <=> Crotonoyl-CoA + H2O  (cytosol)
   Genes: SEED_fig_666_1451_peg_1931 or SEED_fig_666_1451_peg_2481 or SEED_fig_666_1451_peg_2700 or SEED_fig_666_1451_peg_4903

3. Acyl-CoA dehydrogenase (hexanoyl-CoA) (ACOAD2f), EC 1.3.99.3
   FAD + Hexanoyl-CoA (n-C6:0CoA) <=> FADH2 + Trans-Hex-2-enoyl-CoA  (cytosol)
   Genes: SEED_fig_666_1451_peg_4454 or SEED_fig_666_1451_peg_5251

4. 3-hydroxyacyl-CoA dehydratase (3-hydroxyhexanoyl-CoA) (ECOAH2), EC 4.2.1.74
   (S)-3-Hydroxyhexanoyl-CoA <=> H2O + Trans-Hex-2-enoyl-CoA  (cytosol)
   Genes: SEED_fig_666_1451_peg_1931 or SEED_fig_666_1451_peg_2481 or SEED_fig_666_1451_peg_2700 or SEED_fig_666_1451_peg_4903

5. Acyl-CoA dehydrogenase (octanoyl-CoA) (ACOAD3f), EC 1.3.99.3
   FAD + Octanoyl-CoA (n-C8:0CoA) <=> FADH2 + Trans-Oct-2-enoyl-CoA  (cytosol)
   Genes: SEED_fig_666_1451_peg_4454 or SEED_fig_666_1451_peg_5251

6. 3-hydroxyacyl-CoA dehydratase (3-hydroxyoctanoyl-CoA) (ECOAH3), EC 4.2.1.74
   (S)-3-Hydroxyoctanoyl-CoA <=> H2O + Trans-Oct-2-enoyl-CoA  (cytosol)
   Genes: SEED_fig_666_1451_peg_1931 or SEED_fig_666_1451_peg_2481 or SEED_fig_666_1451_peg_2700 or SEED_fig_666_1451_peg_4903

7. Acyl-CoA dehydrogenase (dodecanoyl-CoA) (ACOAD5f), EC 1.3.99.3
   Dodecanoyl-CoA (n-C12:0CoA) + FAD => Trans-Dodec-2-enoyl-CoA + FADH2  (cytosol)
   Genes: SEED_fig_666_1451_peg_4454 or SEED_fig_666_1451_peg_5251

8. 3-hydroxyacyl-CoA dehydratase (3-hydroxydodecanoyl-CoA) (ECOAH5), EC 4.2.1.74
   (S)-3-Hydroxydodecanoyl-CoA <=> Trans-Dodec-2-enoyl-CoA + H2O  (cytosol)
   Genes: SEED_fig_666_1451_peg_1931 or SEED_fig_666_1451_peg_2481 or SEED_fig_666_1451_peg_2700 or SEED_fig_666_1451_peg_4903

9. Acyl-CoA dehydrogenase (tetradecanoyl-CoA) (ACOAD6f), EC 1.3.99.3
   FAD + Tetradecanoyl-CoA (n-C14:0CoA) <=> FADH2 + Trans-Tetradec-2-enoyl-CoA  (cytosol)
   Genes: SEED_fig_666_1451_peg_4454 or SEED_fig_666_1451_peg_5251

10. 3-cis-2-trans-enoyl-CoA isomerase (CTECOAI6), EC 5.3.3.8
   Tetradecenoyl-CoA (n-C14:1CoA) <=> Trans-Tetradec-2-enoyl-CoA  (cytosol)
   Genes: SEED_fig_666_1451_peg_1170 or SEED_fig_666_1451_peg_2700 or SEED_fig_666_1451_peg_4903

11. 3-hydroxyacyl-CoA dehydratase (3-hydroxytetradecanoyl-CoA) (ECOAH6), EC 4.2.1.74
   (S)-3-Hydroxytetradecanoyl-CoA <=> H2O + Trans-Tetradec-2-enoyl-CoA  (cytosol)
   Genes: SEED_fig_666_1451_peg_1931 or SEED_fig_666_1451_peg_2481 or SEED_fig_666_1451_peg_2700 or SEED_fig_666_1451_peg_4903

12. Acyl-CoA dehydrogenase (octadecanoyl-CoA) (ACOAD8f)
   FAD + Stearoyl-CoA (n-C18:0CoA) <=> FADH2 + Trans-Octadec-2-enoyl-CoA  (cytosol)
   Genes: SEED_fig_666_1451_peg_5251

13. 3-cis-2-trans-enoyl-CoA isomerase (CTECOAI8), EC 5.3.3.8
   Octadecenoyl-CoA (n-C18:1CoA) <=> Trans-Octadec-2-enoyl-CoA  (cytosol)
   Genes: SEED_fig_666_1451_peg_1170 or SEED_fig_666_1451_peg_2700 or SEED_fig_666_1451_peg_4903

14. 3-hydroxyacyl-CoA dehydratase (3-hydroxyoctadecanoyl-CoA) (ECOAH8), EC 4.2.1.134
   (S)-3-Hydroxyoctadecanoyl-CoA <=> H2O + Trans-Octadec-2-enoyl-CoA  (cytosol)
   Genes: SEED_fig_666_1451_peg_1931 or SEED_fig_666_1451_peg_2700 or SEED_fig_666_1451_peg_4903

15. 3-cis-2-trans-enoyl-CoA isomerase (CTECOAI7), EC 5.3.3.8
   Hexadecenoyl-CoA (n-C16:1CoA) <=> Trans-Hexadec-2-enoyl-CoA  (cytosol)
   Genes: SEED_fig_666_1451_peg_1170 or SEED_fig_666_1451_peg_2700 or SEED_fig_666_1451_peg_4903

16. Acyl-CoA dehydrogenase (hexadecanoyl-CoA) (ACOAD7f), EC 1.3.99.3
   FAD + Palmitoyl-CoA (n-C16:0CoA) <=> FADH2 + Trans-Hexadec-2-enoyl-CoA  (cytosol)
   Genes: SEED_fig_666_1451_peg_4454 or SEED_fig_666_1451_peg_5251

17. 3-hydroxyacyl-CoA dehydratase (3-hydroxyhexadecanoyl-CoA) (ECOAH7), EC 4.2.1.74
   (S)-3-Hydroxyhexadecanoyl-CoA <=> H2O + Trans-Hexadec-2-enoyl-CoA  (cytosol)
   Genes: SEED_fig_666_1451_peg_1931 or SEED_fig_666_1451_peg_2481 or SEED_fig_666_1451_peg_2700 or SEED_fig_666_1451_peg_4903

18. Acetyl-CoA C-acetyltransferase (ACACT1r), EC 2.3.1.9
   2 Acetyl-CoA <=> Acetoacetyl-CoA + CoA  (cytosol)
   Genes: SEED_fig_666_1451_peg_1932 or SEED_fig_666_1451_peg_299 or SEED_fig_666_1451_peg_3385 or SEED_fig_666_1451_peg_4904

19. 3-hydroxyacyl-CoA dehydrogenase (acetoacetyl-CoA) (HACD1), EC 1.1.1.35
   Acetoacetyl-CoA + H+ + NADH <=> (S)-3-Hydroxybutanoyl-CoA + NAD+  (cytosol)
   Genes: SEED_fig_666_1451_peg_1931 or SEED_fig_666_1451_peg_4903

20. 3-hydroxyacyl-CoA dehydrogenase (acetoacetyl-CoA) (HACD1i), EC 1.1.1.35
   (S)-3-Hydroxybutanoyl-CoA + NAD+ => Acetoacetyl-CoA + H+ + NADH  (cytosol)
   Genes: SEED_fig_666_1451_peg_1170 or SEED_fig_666_1451_peg_1931 or SEED_fig_666_1451_peg_4903

21. 3-ketoacyl-CoA thiolase (KAT1), EC 2.3.1.9
   Acetoacetyl-CoA + CoA => 2 Acetyl-CoA  (cytosol)
   Genes: SEED_fig_666_1451_peg_1932 or SEED_fig_666_1451_peg_4904

22. Acetyl-CoA C-acyltransferase (butanoyl-CoA) (r) (ACACT2r), EC 2.3.1.9
   Acetyl-CoA + Butanoyl-CoA <=> 3-Oxohexanoyl-CoA + CoA  (cytosol)
   Genes: SEED_fig_666_1451_peg_1932 or SEED_fig_666_1451_peg_3385 or SEED_fig_666_1451_peg_4904

23. 3-hydroxyacyl-CoA dehydrogenase (3-oxohexanoyl-CoA) (HACD2), EC 1.1.1.35
   3-Oxohexanoyl-CoA + H+ + NADH <=> (S)-3-Hydroxyhexanoyl-CoA + NAD+  (cytosol)
   Genes: SEED_fig_666_1451_peg_1931 or SEED_fig_666_1451_peg_4903

24. 3-hydroxyacyl-CoA dehydrogenase (3-oxohexanoyl-CoA) (HACD2i), EC 1.1.1.35
   (S)-3-Hydroxyhexanoyl-CoA + NAD+ => 3-Oxohexanoyl-CoA + H+ + NADH  (cytosol)
   Genes: SEED_fig_666_1451_peg_1170 or SEED_fig_666_1451_peg_1931 or SEED_fig_666_1451_peg_4903

25. Acetyl-CoA C-acyltransferase (hexanoyl-CoA) (r) (ACACT3r), EC 2.3.1.9
   Acetyl-CoA + Hexanoyl-CoA (n-C6:0CoA) <=> 3-Oxooctanoyl-CoA + CoA  (cytosol)
   Genes: SEED_fig_666_1451_peg_1932 or SEED_fig_666_1451_peg_4904

26. 3-hydroxyacyl-CoA dehydrogenase (3-oxooctanoyl-CoA) (HACD3), EC 1.1.1.35
   3-Oxooctanoyl-CoA + H+ + NADH <=> (S)-3-Hydroxyoctanoyl-CoA + NAD+  (cytosol)
   Genes: SEED_fig_666_1451_peg_1931 or SEED_fig_666_1451_peg_4903

27. 3-hydroxyacyl-CoA dehydrogenase (3-oxooctanoyl-CoA) (HACD3i), EC 1.1.1.35
   (S)-3-Hydroxyoctanoyl-CoA + NAD+ => 3-Oxooctanoyl-CoA + H+ + NADH  (cytosol)
   Genes: SEED_fig_666_1451_peg_1170 or SEED_fig_666_1451_peg_1931 or SEED_fig_666_1451_peg_4903

28. Acetyl-CoA C-acyltransferase (octanoyl-CoA) (r) (ACACT4r), EC 2.3.1.9
   Acetyl-CoA + Octanoyl-CoA (n-C8:0CoA) <=> 3-Oxodecanoyl-CoA + CoA  (cytosol)
   Genes: SEED_fig_666_1451_peg_1932 or SEED_fig_666_1451_peg_4904

29. 3-hydroxyacyl-CoA dehydrogenase (3-oxodecanoyl-CoA) (HACD4), EC 1.1.1.35
   3-Oxodecanoyl-CoA + H+ + NADH <=> (S)-3-Hydroxydecanoyl-CoA + NAD+  (cytosol)
   Genes: SEED_fig_666_1451_peg_1931 or SEED_fig_666_1451_peg_4903

30. 3-hydroxyacyl-CoA dehydratase (3-hydroxydecanoyl-CoA) (ECOAH4), EC 4.2.1.74
   (S)-3-Hydroxydecanoyl-CoA <=> Trans-Dec-2-enoyl-CoA + H2O  (cytosol)
   Genes: SEED_fig_666_1451_peg_1931 or SEED_fig_666_1451_peg_2481 or SEED_fig_666_1451_peg_2700 or SEED_fig_666_1451_peg_4903

31. Acyl-CoA dehydrogenase (decanoyl-CoA) (ACOAD4f), EC 1.3.99.3
   Decanoyl-CoA (n-C10:0CoA) + FAD <=> Trans-Dec-2-enoyl-CoA + FADH2  (cytosol)
   Genes: SEED_fig_666_1451_peg_4454 or SEED_fig_666_1451_peg_5251

32. 3-hydroxyacyl-CoA dehydrogenase (3-oxodecanoyl-CoA) (HACD4i), EC 1.1.1.35
   (S)-3-Hydroxydecanoyl-CoA + NAD+ => 3-Oxodecanoyl-CoA + H+ + NADH  (cytosol)
   Genes: SEED_fig_666_1451_peg_1170 or SEED_fig_666_1451_peg_1931 or SEED_fig_666_1451_peg_4903

33. Acetyl-CoA C-acyltransferase (dodecanoyl-CoA) (r) (ACACT6r), EC 2.3.1.9
   Acetyl-CoA + Dodecanoyl-CoA (n-C12:0CoA) <=> 3-Oxotetradecanoyl-CoA + CoA  (cytosol)
   Genes: SEED_fig_666_1451_peg_1932 or SEED_fig_666_1451_peg_4904

34. 3-hydroxyacyl-CoA dehydrogenase (3-oxotetradecanoyl-CoA) (HACD6), EC 1.1.1.35
   3-Oxotetradecanoyl-CoA + H+ + NADH <=> (S)-3-Hydroxytetradecanoyl-CoA + NAD+  (cytosol)
   Genes: SEED_fig_666_1451_peg_1931 or SEED_fig_666_1451_peg_4903

35. 3-hydroxyacyl-CoA dehydrogenase (3-oxotetradecanoyl-CoA) (HACD6i), EC 1.1.1.35
   (S)-3-Hydroxytetradecanoyl-CoA + NAD+ => 3-Oxotetradecanoyl-CoA + H+ + NADH  (cytosol)
   Genes: SEED_fig_666_1451_peg_1170 or SEED_fig_666_1451_peg_1931 or SEED_fig_666_1451_peg_4903

36. Acetyl-CoA C-acyltransferase (tetradecanoyl-CoA) (r) (ACACT7r), EC 2.3.1.9
   Acetyl-CoA + Tetradecanoyl-CoA (n-C14:0CoA) <=> 3-Oxohexadecanoyl-CoA + CoA  (cytosol)
   Genes: SEED_fig_666_1451_peg_1932 or SEED_fig_666_1451_peg_4904

37. 3-hydroxyacyl-CoA dehydrogenase (3-oxohexadecanoyl-CoA) (HACD7), EC 1.1.1.35
   3-Oxohexadecanoyl-CoA + H+ + NADH <=> (S)-3-Hydroxyhexadecanoyl-CoA + NAD+  (cytosol)
   Genes: SEED_fig_666_1451_peg_1931 or SEED_fig_666_1451_peg_4903

38. 3-hydroxyacyl-CoA dehydrogenase (3-oxohexadecanoyl-CoA) (HACD7i), EC 1.1.1.35
   (S)-3-Hydroxyhexadecanoyl-CoA + NAD+ => 3-Oxohexadecanoyl-CoA + H+ + NADH  (cytosol)
   Genes: SEED_fig_666_1451_peg_1170 or SEED_fig_666_1451_peg_1931 or SEED_fig_666_1451_peg_4903

39. Acetyl-CoA acyltransferase (hexadecanoyl-CoA), (r) (ACACT8r)
   3-Oxooctadecanoyl-CoA + CoA <=> Acetyl-CoA + Palmitoyl-CoA (n-C16:0CoA)  (cytosol)
   Genes: SEED_fig_666_1451_peg_1932 or SEED_fig_666_1451_peg_4904

40. Acetyl-CoA carboxylase (ACCOAC), EC 6.4.1.2
   Acetyl-CoA + ATP + Bicarbonate => ADP + H+ + Malonyl-CoA + Phosphate  (cytosol)
   Genes: SEED_fig_666_1451_peg_22 or SEED_fig_666_1451_peg_23 or (SEED_fig_666_1451_peg_1833 and SEED_fig_666_1451_peg_23) or (SEED_fig_666_1451_peg_22 and SEED_fig_666_1451_peg_23) or (SEED_fig_666_1451_peg_23 and SEED_fig_666_1451_peg_3592) or (SEED_fig_666_1451_peg_2562 and SEED_fig_666_1451_peg_3561 and SEED_fig_666_1451_peg_3562) or (SEED_fig_666_1451_peg_1898 and SEED_fig_666_1451_peg_2562 and SEED_fig_666_1451_peg_3561 and SEED_fig_666_1451_peg_3562)

41. Malonyl-CoA-ACP transacylase (MCOATA), EC 2.3.1.86
   Acyl carrier protein + Malonyl-CoA <=> CoA + Malonyl-[acyl-carrier protein]  (cytosol)
   Genes: SEED_fig_666_1451_peg_3047 or SEED_fig_666_1451_peg_5543 or (SEED_fig_666_1451_peg_3047 and SEED_fig_666_1451_peg_3049)

42. Fatty acid biosynthesis (n-C12:0) (C120SN)
   Acetoacetyl-ACP + 14 H+ + 4 Malonyl-[acyl-carrier protein] + 10 NADPH => 4 Acyl carrier protein + 4 CO2 + Dodecanoyl-ACP (n-C12:0ACP) + 5 H2O + 10 NADP+  (cytosol)
   Genes: (SEED_fig_666_1451_peg_1906 and SEED_fig_666_1451_peg_2567 and SEED_fig_666_1451_peg_3048) or (SEED_fig_666_1451_peg_1906 and SEED_fig_666_1451_peg_3048 and SEED_fig_666_1451_peg_3303) or (SEED_fig_666_1451_peg_2567 and SEED_fig_666_1451_peg_3048 and SEED_fig_666_1451_peg_3050) or (SEED_fig_666_1451_peg_3048 and SEED_fig_666_1451_peg_3050 and SEED_fig_666_1451_peg_3303)

43. Acetyl-CoA ACP transacylase (ACOATA), EC 2.3.1.86
   Acyl carrier protein + Acetyl-CoA <=> Acetyl-ACP + CoA  (cytosol)
   Genes: SEED_fig_666_1451_peg_1906 or SEED_fig_666_1451_peg_3046 or SEED_fig_666_1451_peg_4568 or SEED_fig_666_1451_peg_5540 or (SEED_fig_666_1451_peg_2664 and SEED_fig_666_1451_peg_5543) or (SEED_fig_666_1451_peg_3046 and SEED_fig_666_1451_peg_3049)

44. Beta-ketoacyl-ACP synthase (KAS14), EC 2.3.1.86
   Acetyl-ACP + H+ + Malonyl-[acyl-carrier protein] => Acyl carrier protein + Acetoacetyl-ACP + CO2  (cytosol)
   Genes: SEED_fig_666_1451_peg_1906 or SEED_fig_666_1451_peg_3050 or SEED_fig_666_1451_peg_4568 or SEED_fig_666_1451_peg_5540 or (SEED_fig_666_1451_peg_4568 and SEED_fig_666_1451_peg_5540)

45. Fatty acid biosynthesis (n-C14:0) (C140SN)
   Acetoacetyl-ACP + 17 H+ + 5 Malonyl-[acyl-carrier protein] + 12 NADPH => 5 Acyl carrier protein + 5 CO2 + 6 H2O + Myristoyl-ACP (n-C14:0ACP) + 12 NADP+  (cytosol)
   Genes: SEED_fig_666_1451_peg_5532 or (SEED_fig_666_1451_peg_1906 and SEED_fig_666_1451_peg_2567 and SEED_fig_666_1451_peg_3048) or (SEED_fig_666_1451_peg_1906 and SEED_fig_666_1451_peg_3048 and SEED_fig_666_1451_peg_3303) or (SEED_fig_666_1451_peg_2567 and SEED_fig_666_1451_peg_3048 and SEED_fig_666_1451_peg_3050) or (SEED_fig_666_1451_peg_3048 and SEED_fig_666_1451_peg_3050 and SEED_fig_666_1451_peg_3303)

46. Phosphatidic acid synthase (Ecoli) (PASYN_EC)
   Glycerol 3-phosphate + 0.14 Cis-hexadec-9-enoyl-[acyl-carrier protein] (n-C16:1) + 0.04 Myristoyl-ACP (n-C14:0ACP) + Cis-octadec-11-enoyl-[acyl-carrier protein] (n-C18:1) + 0.72 Palmitoyl-ACP (n-C16:0ACP) + 0.1 Cis-tetradec-7-enoyl-[acyl-carrier protein] (n-C14:1) => 2 Acyl carrier protein + 0.02 Phosphatidate (E.coli)  (cytosol)
   Genes: SEED_fig_666_1451_peg_2503 and SEED_fig_666_1451_peg_3854

47. CDP-Diacylglycerol synthetase (Ecoli) (DASYN_EC)
   CTP + H+ + 0.02 Phosphatidate (E.coli) <=> Diphosphate + 0.02 CDPdiacylglycerol (E coli)  (cytosol)
   Genes: SEED_fig_666_1451_peg_2573

48. Phosphatidylglycerol synthase (Ecoli) (PGSA_EC)
   Glycerol 3-phosphate + 0.02 CDPdiacylglycerol (E coli) <=> CMP + H+ + 0.02 Phosphatidylglycerophosphate (Ecoli)  (cytosol)
   Genes: SEED_fig_666_1451_peg_4745

49. Phosphatidylglycerol phosphate phosphatase (Ecoli) (PGPP_EC), EC 3.1.3.27
   H2O + 0.02 Phosphatidylglycerophosphate (Ecoli) => Phosphate + 0.02 Phosphatidylglycerol (Ecoli)  (cytosol)
   Genes: SEED_fig_666_1451_peg_2610

50. Phosphatidylserine syntase (Ecoli) (PSSA_EC)
   L-Serine + 0.02 CDPdiacylglycerol (E coli) <=> CMP + H+ + 0.02 Phosphatidylserine (Ecoli)  (cytosol)
   Genes: SEED_fig_666_1451_peg_3595

51. Phosphatidylserine decarboxylase (Ecoli) (PSD_EC), EC 4.1.1.65
   H+ + 0.02 Phosphatidylserine (Ecoli) => CO2 + 0.02 Phosphatidylethanolamine (ecoli)  (cytosol)
   Genes: SEED_fig_666_1451_peg_5464

52. Fatty acid biosynthesis (n-C14:1) (C141SN)
   Acetoacetyl-ACP + 16 H+ + 5 Malonyl-[acyl-carrier protein] + 11 NADPH => 5 Acyl carrier protein + 5 CO2 + 6 H2O + 11 NADP+ + Cis-tetradec-7-enoyl-[acyl-carrier protein] (n-C14:1)  (cytosol)
   Genes: SEED_fig_666_1451_peg_1906 and SEED_fig_666_1451_peg_2567 and SEED_fig_666_1451_peg_3048 and SEED_fig_666_1451_peg_3303

53. Fatty acid biosynthesis (n-C16:0) (C160SN)
   Acetoacetyl-ACP + 20 H+ + 6 Malonyl-[acyl-carrier protein] + 14 NADPH => 6 Acyl carrier protein + 6 CO2 + 7 H2O + 14 NADP+ + Palmitoyl-ACP (n-C16:0ACP)  (cytosol)
   Genes: SEED_fig_666_1451_peg_5532 or (SEED_fig_666_1451_peg_1906 and SEED_fig_666_1451_peg_2567 and SEED_fig_666_1451_peg_3048) or (SEED_fig_666_1451_peg_1906 and SEED_fig_666_1451_peg_3048 and SEED_fig_666_1451_peg_3303) or (SEED_fig_666_1451_peg_2567 and SEED_fig_666_1451_peg_3048 and SEED_fig_666_1451_peg_3050) or (SEED_fig_666_1451_peg_3048 and SEED_fig_666_1451_peg_3050 and SEED_fig_666_1451_peg_3303)

54. Fatty acid biosynthesis (n-C16:1) (C161SN)
   Acetoacetyl-ACP + 19 H+ + 6 Malonyl-[acyl-carrier protein] + 13 NADPH => 6 Acyl carrier protein + 6 CO2 + 7 H2O + Cis-hexadec-9-enoyl-[acyl-carrier protein] (n-C16:1) + 13 NADP+  (cytosol)
   Genes: SEED_fig_666_1451_peg_1906 and SEED_fig_666_1451_peg_2567 and SEED_fig_666_1451_peg_3048 and SEED_fig_666_1451_peg_3303

55. Fatty acid biosynthesis (n-C18:1) (C181SN)
   Acetoacetyl-ACP + 22 H+ + 7 Malonyl-[acyl-carrier protein] + 15 NADPH => 7 Acyl carrier protein + 7 CO2 + 8 H2O + 15 NADP+ + Cis-octadec-11-enoyl-[acyl-carrier protein] (n-C18:1)  (cytosol)
   Genes: SEED_fig_666_1451_peg_5532 or (SEED_fig_666_1451_peg_1906 and SEED_fig_666_1451_peg_2567 and SEED_fig_666_1451_peg_3048 and SEED_fig_666_1451_peg_3050 and SEED_fig_666_1451_peg_3303)

56. 3-hydroxy-myristoyl-ACP synthesis (KAS16)
   Dodecanoyl-ACP (n-C12:0ACP) + 2 H+ + Malonyl-[acyl-carrier protein] + NADPH => (R)-3-Hydroxytetradecanoyl-[acyl-carrier protein] + Acyl carrier protein + CO2 + NADP+  (cytosol)
   Genes: (SEED_fig_666_1451_peg_1906 and SEED_fig_666_1451_peg_3048) or (SEED_fig_666_1451_peg_3048 and SEED_fig_666_1451_peg_3050) or (SEED_fig_666_1451_peg_4568 and SEED_fig_666_1451_peg_5540) or (SEED_fig_666_1451_peg_3386 and SEED_fig_666_1451_peg_4568 and SEED_fig_666_1451_peg_5540) or (SEED_fig_666_1451_peg_4568 and SEED_fig_666_1451_peg_5540 and SEED_fig_666_1451_peg_5578)

57. Beta-ketoacyl-ACP synthase (2) (KAS15), EC 2.3.1.180
   Acetyl-CoA + H+ + Malonyl-[acyl-carrier protein] => Acetoacetyl-ACP + CO2 + CoA  (cytosol)
   Genes: SEED_fig_666_1451_peg_2664 or SEED_fig_666_1451_peg_3046 or SEED_fig_666_1451_peg_4568 or SEED_fig_666_1451_peg_5540 or (SEED_fig_666_1451_peg_4568 and SEED_fig_666_1451_peg_5540)

58. Malonyl-ACP decarboxylase (MACPD), EC 4.1.1.87
   H+ + Malonyl-[acyl-carrier protein] => Acetyl-ACP + CO2  (cytosol)
   Genes: SEED_fig_666_1451_peg_1906 or SEED_fig_666_1451_peg_4568 or SEED_fig_666_1451_peg_5540

59. Acetyl-CoA C-acyltransferase (decanoyl-CoA) (r) (ACACT5r), EC 2.3.1.9
   3-Oxododecanoyl-CoA + CoA => Acetyl-CoA + Decanoyl-CoA (n-C10:0CoA)  (cytosol)
   Genes: SEED_fig_666_1451_peg_1932 or SEED_fig_666_1451_peg_4904

60. 3-hydroxyacyl-CoA dehydrogenase (3-oxododecanoyl-CoA) (HACD5), EC 1.1.1.35
   3-Oxododecanoyl-CoA + H+ + NADH <=> (S)-3-Hydroxydodecanoyl-CoA + NAD+  (cytosol)
   Genes: SEED_fig_666_1451_peg_1931 or SEED_fig_666_1451_peg_4903

61. 3-hydroxyacyl-CoA dehydrogenase (3-oxododecanoyl-CoA) (HACD5i), EC 1.1.1.35
   (S)-3-Hydroxydodecanoyl-CoA + NAD+ => 3-Oxododecanoyl-CoA + H+ + NADH  (cytosol)
   Genes: SEED_fig_666_1451_peg_1170 or SEED_fig_666_1451_peg_1931 or SEED_fig_666_1451_peg_4903

62. 3-hydroxyacyl-CoA dehydrogenase (3-oxooctadecanoyl-CoA), peroxisomal (HACD8), EC 1.1.1.35
   3-Oxooctadecanoyl-CoA + H+ + NADH <=> (S)-3-Hydroxyoctadecanoyl-CoA + NAD+  (cytosol)
   Genes: SEED_fig_666_1451_peg_1931 or SEED_fig_666_1451_peg_4903

63. 3-hydroxyacyl-CoA dehydrogenase (3-oxooctadecanoyl-CoA) (HACD8i), EC 1.1.1.35
   (S)-3-Hydroxyoctadecanoyl-CoA + NAD+ => 3-Oxooctadecanoyl-CoA + H+ + NADH  (cytosol)
   Genes: SEED_fig_666_1451_peg_1170 or SEED_fig_666_1451_peg_1931 or SEED_fig_666_1451_peg_4903